# Cardiolipin Biosynthesis CL(16:1(9Z)/14:0/22:5(7Z,10Z,13Z,16Z,19Z)/18:0) (SMP0209509)

Organism: Homo sapiens
Category: Metabolite Pathway / Metabolic

## Description
Cardiolipin (CL) is an important component of the inner mitochondrial membrane where it constitutes about 20% of the total lipid composition. It is essential for the optimal function of numerous enzymes that are involved in mitochondrial energy metabolism (Wikipedia). Cardiolipin biosynthesis occurs mainly in the mitochondria, but there also exists an alternative synthesis route for CDP-diacylglycerol that takes place in the endoplasmic reticulum. This second route may supplement this pathway. All membrane-localized enzymes are coloured dark green in the image. First, dihydroxyacetone phosphate (or glycerone phosphate) from glycolysis is used by the cytosolic enzyme glycerol-3-phosphate dehydrogenase [NAD(+)] to synthesize sn-glycerol 3-phosphate. Second, the mitochondrial outer membrane enzyme glycerol-3-phosphate acyltransferase esterifies an acyl-group to the sn-1 position of sn-glycerol 3-phosphate to form 1-acyl-sn-glycerol 3-phosphate (lysophosphatidic acid or LPA). Third, the enzyme 1-acyl-sn-glycerol-3-phosphate acyltransferase converts LPA into phosphatidic acid (PA or 1,2-diacyl-sn-glycerol 3-phosphate) by esterifying an acyl-group to the sn-2 position of the glycerol backbone. PA is then transferred to the inner mitochondrial membrane to continue cardiolipin synthesis. Fourth, magnesium-dependent phosphatidate cytidylyltransferase catalyzes the conversion of PA into CDP-diacylglycerol. Fifth, CDP-diacylglycerol--glycerol-3-phosphate 3-phosphatidyltransferase synthesizes phosphatidylglycerophosphate (PGP). Sixth, phosphatidylglycerophosphatase and protein-tyrosine phosphatase dephosphorylates PGP to form phosphatidylglycerol (PG). Last, cardiolipin synthase catalyzes the synthesis of cardiolipin by transferring a phosphatidyl group from a second CDP-diacylglycerol to PG. It requires a divalent metal cation cofactor.

## Proteins
Glycerol-3-phosphate dehydrogenase [NAD(+)], cytoplasmic (GPD1, P21695); 1-Acyl-sn-glycerol-3-phosphate acyltransferase epsilon (AGPAT5, Q9NUQ2); Phosphatidate cytidylyltransferase 2 (CDS2, O95674); CDP-diacylglycerol--glycerol-3-phosphate 3-phosphatidyltransferase, mitochondrial (PGS1, Q32NB8); Phosphatidylglycerophosphatase and protein-tyrosine phosphatase 1 (PTPMT1, Q8WUK0); Cardiolipin synthase (CRLS1, Q9UJA2); Glycerol-3-phosphate acyltransferase

## Genes in the diagram
GPAM

## Metabolites
CDP-DG(16:1(9Z)/14:0); CDP-DG(22:5(7Z,10Z,13Z,16Z,19Z)/18:0); Coenzyme A; Cytidine monophosphate; Cytidine triphosphate; Dihydroxyacetone phosphate; Glycerol 3-phosphate; Hydrogen Ion; LysoPA(16:1(9Z)/0:0); NAD; NADH; PA(16:1(9Z)/14:0); PG(16:0/16:0); PGP(16:1(9Z)/14:0); Phosphate; Pyrophosphate; Tetradecanoyl-CoA ; Water

## Reactions among these elements
1. Dihydroxyacetone phosphate + NADH => Glycerol 3-phosphate + NAD; enzyme: Glycerol-3-phosphate dehydrogenase [NAD(+)], cytoplasmic (GPD1)

## References
PMID 16678169, PMID 21173190, PMID 22409430, PMID 18238778, PMID 16460752, PMID 24549054, PMID 7772607, PMID 14702039, PMID 17974005